Steroid biosynthesis in Legionella micdadei
Subsystem of 451.12 (emmamglass/PATHGENN), a genome-scale metabolic model of Legionella micdadei. It holds 10 reactions and 3 genes.
The model file names no subsystems; reactions are grouped by the subsystem or pathway that their identifiers have in BiGG, VMH, KEGG or MetaCyc, so a group may be only a fragment of its pathway.
Gene identifiers with a prefix, such as tmc:LMI_2237, appear to be sequence matches in KEGG and can belong to other species.

1. rxn07323, EC 1.3.1.21
   24-Methylenecholesterol → 5-Dehydroepisterol + 2 H+  (cytosol)
   Genes: tmc:LMI_2237

2. 5alpha-cholest-7-en-3beta-ol, NAD(P)H:oxygen 5-oxidoreductase, EC 1.14.21.6
   Episterol + NADP ⇌ NADPH + H+ + 5-Dehydroepisterol  (cytosol)
   Genes: hhy:Halhy_6584

3. R07491, EC 1.14.21.6, 1.3.3.-
   Episterol ⇌ 2 H+ + 5-Dehydroepisterol  (cytosol)
   Genes: hhy:Halhy_6584

4. R07481, EC 2.1.1.41
   Cycloartenol + S-Adenosyl-L-methionine ⇌ 24-Methylenecycloartanol + S-Adenosyl-homocysteine + H+  (cytosol)
   Genes: tmc:LMI_2904

5. S-Adenosyl-L-Methionine:Zymosterol C-Methyltransferase, EC 2.1.1.41
   Zymosterol + S-Adenosyl-L-methionine → Fecosterol + S-Adenosyl-homocysteine + H+  (cytosol)
   Genes: tmc:LMI_2904

6. rxn07317, EC 1.14.21.6
   delta7-Avenasterol ⇌ 5-Dehydroavenasterol + 2 H+  (cytosol)
   Genes: hhy:Halhy_6584

7. rxn07318, EC 1.3.1.21
   5-Dehydroavenasterol + 2 H+ ⇌ Isofucosterol  (cytosol)
   Genes: tmc:LMI_2237

8. Delta7-Sterol-C5(6)-Desaturase, EC 1.14.21.6
   Lathosterol + NADPH + O2 + H+ → 2 H2O + NADP + Provitamin D3  (cytosol)
   Genes: hhy:Halhy_6584

9. Cholesterol:NAD+ delta7-oxidoreductase, EC 1.3.1.21
   Provitamin D3 + NADH + H+ ⇌ Cholesterol + NAD  (cytosol)
   Genes: tmc:LMI_2237

10. 7-dehydrocholesterol reductase, EC 1.3.1.21
   NADP + Cholesterol ⇌ NADPH + H+ + Provitamin D3  (cytosol)
   Genes: tmc:LMI_2237

Genes: tmc:LMI_2237, tmc:LMI_2904, hhy:Halhy_6584